AGORA2 Blautia nov ERR2230116: Vitamin B2 metabolism
Organism: Blautia nov ERR2230116
10 reactions and 12 genes.

- D-ribulose 5-phosphate(2-) -> 3,4-dihydroxy-2-butanone 4-phosphate + Formate + H+ in the cytosol. 3,4-Dihydroxy-2-butanone-4-phosphate synthase (EC 4.1.99.12), encoded by ERR2230116.contigs.RAST.CDS.3248 and ERR2230116.contigs.RAST.CDS.3248.
- 4-(1-D-Ribitylamino)-5-aminouracil + 3,4-dihydroxy-2-butanone 4-phosphate -> 6,7-Dimethyl-8-(1-D-ribityl)lumazine + 2 H2O + phosphate in the cytosol. riboflavin synthase (EC 2.5.1.9), encoded by ERR2230116.contigs.RAST.CDS.3249.
- 2 6,7-Dimethyl-8-(1-D-ribityl)lumazine -> 4-(1-D-Ribitylamino)-5-aminouracil + Riboflavin in the cytosol. riboflavin synthase (EC 2.5.1.9), encoded by ERR2230116.contigs.RAST.CDS.3247.
- ATP + Riboflavin -> ADP + FMN + H+ in the cytosol. Riboflavin Kinase (EC 2.7.1.26), encoded by ERR2230116.contigs.RAST.CDS.2811 and ERR2230116.contigs.RAST.CDS.2811.
- ATP + FMN + H+ -> FAD + Diphosphate in the cytosol. FMN Adenylyltransferase (EC 2.7.7.2), encoded by ERR2230116.contigs.RAST.CDS.2811 and ERR2230116.contigs.RAST.CDS.2811.
- GTP + 3 H2O -> 2,5-Diamino-6-hydroxy-4-(5-phosphoribosylamino)-pyrimidine + Formate + 2 H+ + Diphosphate in the cytosol. GTP cyclohydrolase II (EC 3.5.4.25), encoded by ERR2230116.contigs.RAST.CDS.3248.
- 2,5-Diamino-6-hydroxy-4-(5-phosphoribosylamino)-pyrimidine + H2O + H+ -> 5-Amino-6-(5-phosphoribosylamino)uracil + Ammonium in the cytosol. diaminohydroxyphosphoribosylaminopyrimidine deaminase (EC 3.5.4.26), encoded by ERR2230116.contigs.RAST.CDS.3246 and ERR2230116.contigs.RAST.CDS.3246.
- 5-Amino-6-(5-phosphoribosylamino)uracil + H+ + NADPH -> 5-Amino-6-(5-phosphoribitylamino)uracil + NADP+ in the cytosol. 5-amino-6-(5-phosphoribosylamino)uracil reductase (EC 1.1.1.193), encoded by ERR2230116.contigs.RAST.CDS.3246.
- ATP + GTP -> AMP + Guanosine 3-diphosphate 5-triphosphate + H+ in the cytosol. GTP diphosphokinase (EC 2.7.6.5), encoded by ERR2230116.contigs.RAST.CDS.3204 or (ERR2230116.contigs.RAST.CDS.1104 or ERR2230116.contigs.RAST.CDS.2311 or ERR2230116.contigs.RAST.CDS.992 or ERR2230116.contigs.RAST.CDS.3361 or ERR2230116.contigs.RAST.CDS.2282).
- H2O + NMN -> phosphate + N-Ribosylnicotinamide in the cytosol. 5-Nucleotidase (dTMP) (EC 3.1.3.35, 3.1.3.5, 3.1.3.89), encoded by ERR2230116.contigs.RAST.CDS.2242.